Biotin metabolism in Lachnospiraceae bacterium 2 1 46FAA (metagenomic species pangenome msp_0868)
Subsystem of Gut microbiome atlas model msp_0868, a genome-scale metabolic model of Lachnospiraceae bacterium 2 1 46FAA (metagenomic species pangenome msp_0868). It holds 3 reactions.
The model file names no subsystems; reactions are grouped by the subsystem or pathway that their identifiers have in BiGG, VMH, KEGG or MetaCyc, so a group may be only a fragment of its pathway.

reaction | equation | compartment | EC | gene rule | PMID
rxn00792: Biotin:CoA ligase (AMP-forming) | PPi + Biotinyl-5-AMP -> ATP + H+ + BIOT | cytosol | 6.2.1.11, 6.3.4.9, 6.3.4.10, 6.3.4.11, 6.3.4.15 | - | -
rxn02312: S-Adenosyl-L-methionine:8-amino-7-oxononanoate aminotransferase | 7-8-Diaminononanoate + S-Adenosyl-4-methylthio-2-oxobutanoate -> S-Adenosyl-L-methionine + 8-Amino-7-oxononanoate | cytosol | 2.6.1.62 | - | -
rxn06864: Biotinyl-5'-AMP:apo-[carboxylase] ligase (AMP-forming) | Biotinyl-5-AMP + Apo-[carboxylase] -> AMP + Holo-[carboxylase] | cytosol | 6.3.4.9, 6.3.4.10, 6.3.4.11, 6.3.4.15 | - | -